# Pyrimidine Deoxyribonucleosides Degradation (SMP0502040)

Organism: Oxalobacter formigenes HOxBLS
Category: Metabolite Pathway / Metabolic
Propagated by homology from SMP0002075

## Description
The degradation of deoxycytidine starts with deoxycytidine being introduced into the cytosol through either a nupG or nupC symporter. Once inside, it can can be degrade through water,a hydrogen ion and a deoxycytidien deaminsa resultin in the release of a ammonium and a a deoxyuridine. The deoxyuridine is then degraded through a uracil phosphorylase resulting in the release of a deoxyribose 1-phosphate and a uracil. The degradation of thymidine starts with thymidine being introduced into the cytosol through either a nupG or nupC symporter. Thymidine is then degrades through a phosphorylase resulting in the release of a thymine and a deoxyribose 1-phosphate.